Thioalkalivibrio_SEED_model (Leosair/MetNet): Reactions with no subsystem (part 2 of 3)
Organism: an organism or community that the file does not name
339 reactions and 249 genes.

114. Lysophospholipase L1 (2-acylglycerophosphoethanolamine, n-C16:1) (periplasm), EC 3.1.1.5
   H2O + 1-Acyl-sn-glycero-3-phosphoethanolamine hexadec-9-enoyl <=> H+ + Glycerophosphoethanolamine + hexadecenoate  (cytosol_0)
   Genes: fig.6666666.1085954.peg.941 or fig.6666666.1085954.peg.3045

115. Lysophospholipase L2 (2-acylglycerophosphoethanolamine, n-C12:0), EC 3.1.1.5
   H2O + 2-Acyl-sn-glycero-3-phosphoethanolamine dodecanoyl <=> H+ + Glycerophosphoethanolamine + ddca  (cytosol_0)
   Genes: fig.6666666.1085954.peg.3045 or fig.6666666.1085954.peg.941

116. Lysophospholipase L1 (2-acylglycerophosphoethanolamine, n-C18:1) (periplasm), EC 3.1.1.5
   H2O + L-2-Lysophosphatidylethanolamine <=> H+ + Glycerophosphoethanolamine + octadecenoate  (cytosol_0)
   Genes: fig.6666666.1085954.peg.3045 or fig.6666666.1085954.peg.941

117. Lysophospholipase L2 (2-acylglycerophosphoethanolamine, n-C16:0), EC 3.1.1.5
   H2O + 2-Acyl-sn-glycero-3-phosphoethanolamine (n-C16:0) <=> H+ + Palmitate + Glycerophosphoethanolamine  (cytosol_0)
   Genes: fig.6666666.1085954.peg.941 or fig.6666666.1085954.peg.3045

118. Lysophospholipase L1 (2-acylglycerophosphoglycerol, n-C16:0) (periplasm), EC 3.1.1.5
   H2O + 1-Acyl-sn-glycero-3-phosphoglycerol hexadecanoyl <=> H+ + Palmitate + Glycerophosphoglycerol  (cytosol_0)
   Genes: fig.6666666.1085954.peg.3045 or fig.6666666.1085954.peg.941

119. Lysophospholipase L2 (2-acylglycerophosphoglycerol, n-C16:0), EC 3.1.1.5
   H2O + 2-Acyl-sn-glycero-3-phosphoglycerol hexadecanoyl <=> H+ + Palmitate + Glycerophosphoglycerol  (cytosol_0)
   Genes: fig.6666666.1085954.peg.941 or fig.6666666.1085954.peg.3045

120. Lysophospholipase L1 (2-acylglycerophosphoethanolamine, n-C16:0) (periplasm), EC 3.1.1.5
   H2O + 1-Acyl-sn-glycero-3-phosphoethanolamine hexadecanoyl <=> H+ + Palmitate + Glycerophosphoethanolamine  (cytosol_0)
   Genes: fig.6666666.1085954.peg.3045 or fig.6666666.1085954.peg.941

121. Lysophospholipase L2 (2-acylglycerophosphoethanolamine, n-C18:1), EC 3.1.1.5
   H2O + 2-Acyl-sn-glycero-3-phosphoethanolamine octadec-11-enoyl <=> H+ + Glycerophosphoethanolamine + octadecenoate  (cytosol_0)
   Genes: fig.6666666.1085954.peg.3045 or fig.6666666.1085954.peg.941

122. Lysophospholipase L2 (2-acylglycerophosphoethanolamine, n-C14:0), EC 3.1.1.5
   H2O + 2-Acyl-sn-glycero-3-phosphoethanolamine tetradecanoyl <=> H+ + Glycerophosphoethanolamine + Myristic acid  (cytosol_0)
   Genes: fig.6666666.1085954.peg.941 or fig.6666666.1085954.peg.3045

123. Lysophospholipase L2 (2-acylglycerophosphoethanolamine, n-C18:0), EC 3.1.1.5
   H2O + 2-Acyl-sn-glycero-3-phosphoethanolamine (n-C18:0) <=> H+ + Glycerophosphoethanolamine + ocdca  (cytosol_0)
   Genes: fig.6666666.1085954.peg.941 or fig.6666666.1085954.peg.3045

124. Lysophospholipase L1 (2-acylglycerophosphoethanolamine, n-C14:0) (periplasm), EC 3.1.1.5
   H2O + 1-Acyl-sn-glycero-3-phosphoethanolamine tetradecanoyl <=> H+ + Glycerophosphoethanolamine + Myristic acid  (cytosol_0)
   Genes: fig.6666666.1085954.peg.941 or fig.6666666.1085954.peg.3045

125. Lysophospholipase L1 (2-acylglycerophosphoethanolamine, n-C12:0) (periplasm), EC 3.1.1.5
   H2O + 1-Acyl-sn-glycero-3-phosphoethanolamine dodecanoyl <=> H+ + Glycerophosphoethanolamine + ddca  (cytosol_0)
   Genes: fig.6666666.1085954.peg.941 or fig.6666666.1085954.peg.3045

126. Lysophospholipase L1 (2-acylglycerophosphoethanolamine, n-C14:1) (periplasm), EC 3.1.1.5
   H2O + 1-Acyl-sn-glycero-3-phosphoethanolamine tetradec-7-enoyl <=> H+ + Glycerophosphoethanolamine + tetradecenoate  (cytosol_0)
   Genes: fig.6666666.1085954.peg.3045 or fig.6666666.1085954.peg.941

127. Lysophospholipase L2 (2-acylglycerophosphoethanolamine, n-C16:1), EC 3.1.1.5
   H2O + 2-Acyl-sn-glycero-3-phosphoethanolamine hexadec-9-enoyl <=> H+ + Glycerophosphoethanolamine + hexadecenoate  (cytosol_0)
   Genes: fig.6666666.1085954.peg.3045 or fig.6666666.1085954.peg.941

128. Lysophospholipase L1 (2-acylglycerophosphoglycerol, n-C16:1) (periplasm), EC 3.1.1.5
   H2O + 1-Acyl-sn-glycero-3-phosphoglycerol hexadec-9-enoyl <=> H+ + Glycerophosphoglycerol + hexadecenoate  (cytosol_0)
   Genes: fig.6666666.1085954.peg.3045 or fig.6666666.1085954.peg.941

129. Glycerophosphodiester phosphodiesterase (Glycerophosphoglycerol), EC 3.1.4.46
   H2O + Glycerophosphoglycerol => H+ + Glycerol-3-phosphate + Glycerol  (cytosol_0)
   Genes: fig.6666666.1085954.peg.339 or fig.6666666.1085954.peg.2068 or fig.6666666.1085954.peg.1017

130. Lysophospholipase L2 (2-acylglycerophosphoglycerol, n-C12:0), EC 3.1.1.5
   H2O + 2-Acyl-sn-glycero-3-phosphoglycerol dodecanoyl <=> H+ + ddca + Glycerophosphoglycerol  (cytosol_0)
   Genes: fig.6666666.1085954.peg.941 or fig.6666666.1085954.peg.3045

131. Lysophospholipase L1 (2-acylglycerophosphoglycerol, n-C12:0) (periplasm), EC 3.1.1.5
   H2O + 1-Acyl-sn-glycero-3-phosphoglycerol dodecanoyl <=> H+ + ddca + Glycerophosphoglycerol  (cytosol_0)
   Genes: fig.6666666.1085954.peg.941 or fig.6666666.1085954.peg.3045

132. Lysophospholipase L1 (2-acylglycerophosphoglycerol, n-C18:0) (periplasm), EC 3.1.1.5
   H2O + 1-Acyl-sn-glycero-3-phosphoglycerol octadecanoyl <=> H+ + ocdca + Glycerophosphoglycerol  (cytosol_0)
   Genes: fig.6666666.1085954.peg.941 or fig.6666666.1085954.peg.3045

133. Lysophospholipase L2 (2-acylglycerophosphoglycerol, n-C18:0), EC 3.1.1.5
   H2O + 2-Acyl-sn-glycero-3-phosphoglycerol octadecanoyl <=> H+ + ocdca + Glycerophosphoglycerol  (cytosol_0)
   Genes: fig.6666666.1085954.peg.941 or fig.6666666.1085954.peg.3045

134. Lysophospholipase L1 (2-acylglycerophosphoglycerol, n-C14:1) (periplasm), EC 3.1.1.5
   H2O + 1-Acyl-sn-glycero-3-phosphoglycerol tetradec-7-enoyl <=> H+ + Glycerophosphoglycerol + tetradecenoate  (cytosol_0)
   Genes: fig.6666666.1085954.peg.941 or fig.6666666.1085954.peg.3045

135. Lysophospholipase L2 (2-acylglycerophosphoglycerol, n-C14:0), EC 3.1.1.5
   H2O + 2-Acyl-sn-glycero-3-phosphoglycerol tetradecanoyl <=> H+ + Glycerophosphoglycerol + Myristic acid  (cytosol_0)
   Genes: fig.6666666.1085954.peg.941 or fig.6666666.1085954.peg.3045

136. Lysophospholipase L2 (2-acylglycerophosphoglycerol, n-C18:1), EC 3.1.1.5
   H2O + 2-Acyl-sn-glycero-3-phosphoglycerol octadec-11-enoyl <=> H+ + Glycerophosphoglycerol + octadecenoate  (cytosol_0)
   Genes: fig.6666666.1085954.peg.3045 or fig.6666666.1085954.peg.941

137. Lysophospholipase L1 (2-acylglycerophosphoglycerol, n-C14:0) (periplasm), EC 3.1.1.5
   H2O + 1-Acyl-sn-glycero-3-phosphoglycerol tetradecanoyl <=> H+ + Glycerophosphoglycerol + Myristic acid  (cytosol_0)
   Genes: fig.6666666.1085954.peg.3045 or fig.6666666.1085954.peg.941

138. Lysophospholipase L1 (2-acylglycerophosphoglycerol, n-C18:1) (periplasm), EC 3.1.1.5
   H2O + 1-Acyl-sn-glycero-3-phosphoglycerol octadec-11-enoyl <=> H+ + Glycerophosphoglycerol + octadecenoate  (cytosol_0)
   Genes: fig.6666666.1085954.peg.941 or fig.6666666.1085954.peg.3045

139. Lysophospholipase L2 (2-acylglycerophosphoglycerol, n-C16:1), EC 3.1.1.5
   H2O + 2-Acyl-sn-glycero-3-phosphoglycerol hexadec-9-enoyl <=> H+ + Glycerophosphoglycerol + hexadecenoate  (cytosol_0)
   Genes: fig.6666666.1085954.peg.941 or fig.6666666.1085954.peg.3045

140. fatty-acid--CoA ligase (hexadecenoate), peroxisomal
   ATP + CoA + hexadecenoate => PPi + AMP + Hexadecenoyl-CoA  (cytosol_0)
   Genes: fig.6666666.1085954.peg.475 or fig.6666666.1085954.peg.1528 or fig.6666666.1085954.peg.973 or fig.6666666.1085954.peg.2951

141. fatty-acid--CoA ligase (octadecenoate)
   ATP + CoA + octadecenoate => PPi + AMP + Octadecenoyl-CoA  (cytosol_0)
   Genes: fig.6666666.1085954.peg.475 or fig.6666666.1085954.peg.1528 or fig.6666666.1085954.peg.2951 or fig.6666666.1085954.peg.973

142. 7-methyl-trans-oct-2-enoyl-ACP:NAD+ oxidoreductase (A-specific), EC 1.3.1.0
   NADH + H+ + 7-methyl-trans-oct-2-enoyl-ACP => NAD + 7-methyl-octanoyl-ACP  (cytosol_0)
   Genes: fig.6666666.1085954.peg.3448

143. 7-methyl-octanoyl-ACP:malonyl-[acyl-carrier-protein] C-acyltransferase (decarboxylating), EC 2.3.1.0
   Malonyl-acyl-carrierprotein- + 7-methyl-octanoyl-ACP => CO2 + ACP + 9-methyl-3-oxo-decanoyl-ACP  (cytosol_0)
   Genes: fig.6666666.1085954.peg.1216 and fig.6666666.1085954.peg.3673

144. citrate hydroxymutase, EC 4.2.1.3
   Citrate <=> Isocitrate  (cytosol_0)
   Genes: fig.6666666.1085954.peg.1966 and unknown genes

145. DNA replication
   => DNA replication  (cytosol_0)
   Genes: fig.6666666.1085954.peg.3567 and fig.6666666.1085954.peg.3500 and unknown genes and fig.6666666.1085954.peg.3566 and unknown gene and fig.6666666.1085954.peg.3564 and unknown genes and fig.6666666.1085954.peg.1431 and unknown gene and fig.6666666.1085954.peg.223 and unknown gene and fig.6666666.1085954.peg.1203 and (fig.6666666.1085954.peg.2396 or fig.6666666.1085954.peg.740) and unknown genes and fig.6666666.1085954.peg.2482 and fig.6666666.1085954.peg.3257 and fig.6666666.1085954.peg.3676 and fig.6666666.1085954.peg.2872 and unknown gene

146. Sulfate adenyltransferase
   H2O + ATP + GTP + Sulfate <=> Phosphate + PPi + GDP + H+ + APS  (cytosol_0)
   Genes: fig.6666666.1085954.peg.2166 and fig.6666666.1085954.peg.2165

147. AMP sulfite thioredoxin disulfide oxidoreductaseadenosine 5 phosphosulfate forming, EC 1.8.4.10
   APS + trdrd => AMP + H+ + Sulfite + trdox  (cytosol_0)
   Genes: fig.6666666.1085954.peg.1680 and unknown gene

148. ATP:D-ribose-5-phosphate 1-phosphotransferase, EC 2.7.1.18
   ATP + H+ + ribose-5-phosphate <=> ADP + Ribose 1,5-bisphosphate  (cytosol_0)
   Genes: fig.6666666.1085954.peg.1511

149. isopentadecanoyl-lipoteichoic acid synthesis (n=24), linked, glucose substituted, EC 2.4.1.52
   24 UDP-glucose + Isopentadecanoyllipoteichoic acid (n=24), linked, unsubstituted <=> 24 UDP + Isopentadecanoyllipoteichoic acid (n=24), linked, glucose substituted  (cytosol_0)
   Genes: fig.6666666.1085954.peg.3291

150. Deoxylimonate A-ring-lactonohydrolase, EC 3.1.1.46
   H2O + Deoxylimonate <=> H+ + Deoxylimononic acid D-ring-lactone  (cytosol_0)
   Genes: fig.6666666.1085954.peg.941 or fig.6666666.1085954.peg.3045

151. succinate dehyrdogenase
   FADH2 + Ubiquinone-8 => FAD + H+ + Ubiquinol-8  (cytosol_0)
   Genes: (fig.6666666.1085954.peg.1774 and fig.6666666.1085954.peg.1772) or fig.6666666.1085954.peg.1776 or fig.6666666.1085954.peg.1775

152. rxn03463, EC 2.4.99.8
   CMP-N-acetylneuraminate + GT1a <=> CMP + H+ + GQ1  (cytosol_0)
   Genes: fig.6666666.1085954.peg.1165

153. 15-methyl-trans-hexa-dec-2-enoyl-ACP:NAD+ oxidoreductase (A-specific), EC 1.3.1.0
   NADH + H+ + 15-methyl-trans-hexa-dec-2-enoyl-ACP => NAD + 15-methyl-hexa-decanoyl-ACP  (cytosol_0)
   Genes: fig.6666666.1085954.peg.3448

154. Lactose galactohydrolase, EC 3.2.1.108, 3.2.1.23
   H2O + LACT <=> D-Glucose + Galactose  (cytosol_0)
   Genes: fig.6666666.1085954.peg.3394 or fig.6666666.1085954.peg.3394

155. D-Glucose-1-phosphate:D-glucose-1-phosphate 6-phosphotransferase, EC 2.7.1.41
   2 H+ + 2 Glucose-1-phosphate <=> D-Glucose + D-glucose-1,6-biphosphate  (cytosol_0)
   Genes: fig.6666666.1085954.peg.2141

156. D glucose aldose ketose isomerase, EC 5.3.1.5
   D-Glucose <=> D-Fructose  (cytosol_0)
   Genes: (fig.6666666.1085954.peg.2656 or fig.6666666.1085954.peg.258) or fig.6666666.1085954.peg.1677

157. ATP:D-fructose 6-phosphotransferase, EC 2.7.1.1, 2.7.1.4
   ATP + D-Fructose <=> ADP + H+ + D-fructose-6-phosphate  (cytosol_0)
   Genes: fig.6666666.1085954.peg.890 or fig.6666666.1085954.peg.1616

158. ITP:D-fructose-6-phosphate 1-phosphotransferase, EC 2.7.1.11
   ITP + D-fructose-6-phosphate <=> H+ + IDP + D-fructose-1,6-bisphosphate  (cytosol_0)
   Genes: fig.6666666.1085954.peg.1355

159. UTP:D-fructose-6-phosphate 1-phosphotransferase, EC 2.7.1.11
   UTP + D-fructose-6-phosphate <=> UDP + H+ + D-fructose-1,6-bisphosphate  (cytosol_0)
   Genes: fig.6666666.1085954.peg.1355

160. ADP:D-fructose-6-phosphate 1-phosphotransferase, EC 2.7.1.146
   ADP + D-fructose-6-phosphate <=> AMP + 2 H+ + D-fructose-1,6-bisphosphate  (cytosol_0)
   Genes: fig.6666666.1085954.peg.3709 or fig.6666666.1085954.peg.543

161. CTP:D-fructose-6-phosphate 1-phosphotransferase, EC 2.7.1.11
   CTP + D-fructose-6-phosphate <=> H+ + CDP + D-fructose-1,6-bisphosphate  (cytosol_0)
   Genes: fig.6666666.1085954.peg.1355

162. D glucose 6 phosphate aldose ketose isomerase, EC 5.3.1.9
   D-glucose-6-phosphate <=> D-fructose-6-phosphate  (cytosol_0)
   Genes: fig.6666666.1085954.peg.1677

163. beta D fructose 2 6 bisphosphate 2 phosphohydrolase, EC 3.1.3.46
   H2O + D-Fructose 2,6-bisphosphate <=> Phosphate + 2 H+ + D-fructose-6-phosphate  (cytosol_0)
   Genes: fig.6666666.1085954.peg.2576

164. Cyanoglycoside glucohydrolase, EC 3.2.1.21
   H2O + Cyanoglycoside <=> D-Glucose + Cyanohydrin  (cytosol_0)
   Genes: fig.6666666.1085954.peg.3332 or fig.6666666.1085954.peg.870

165. Gal beta1 3GalNAc beta1 4Gal beta1 4Glc beta1 1Cer galactohydrolase, EC 3.2.1.23
   H2O + GA1 <=> Galactose + GA2  (cytosol_0)
   Genes: fig.6666666.1085954.peg.3394

166. ATP:nucleoside-phosphate phosphotransferase, EC 2.7.4.4
   ATP + Nucleoside phosphate <=> ADP + NDP  (cytosol_0)
   Genes: fig.6666666.1085954.peg.1436

167. ATP:N-acetyl-D-glucosamine 1-phosphotransferase, EC 2.7.1.162
   ATP + N-Acetyl-D-glucosamine <=> ADP + H+ + N-Acetyl-D-glucosamine1-phosphate  (cytosol_0)
   Genes: fig.6666666.1085954.peg.47

168. S Adenosyl L methionine tRNA uridine 3 3 amino 3 carboxypropyltransferase, EC 2.5.1.25
   S-Adenosyl-L-methionine + tRNA uridine <=> 2 H+ + 5-Methylthioadenosine + tRNA 3-(3-amino-3-carboxypropyl)-uridine  (cytosol_0)
   Genes: fig.6666666.1085954.peg.1127

169. diacylglycerol kinase (n-C14:1), EC 2.7.1.107
   ATP + 1,2-Diacyl-sn-glycerol ditetradec-7-enoyl <=> ADP + 1,2-ditetradec-7-enoyl-sn-glycerol 3-phosphate  (cytosol_0)
   Genes: fig.6666666.1085954.peg.3373

170. CDP-diacylglycerol synthetase (n-C14:1), EC 2.7.7.41
   CTP + 1,2-ditetradec-7-enoyl-sn-glycerol 3-phosphate <=> PPi + H+ + CDP-1,2-ditetradec-7-enoylglycerol  (cytosol_0)
   Genes: fig.6666666.1085954.peg.531 or fig.6666666.1085954.peg.1665

171. Phosphatidylserine syntase (n-C14:1), EC 2.7.8.8
   L-Serine + CDP-1,2-ditetradec-7-enoylglycerol => CMP + 2 H+ + phosphatidylserine ditetradec-7-enoyl  (cytosol_0)
   Genes: fig.6666666.1085954.peg.3670

172. Phosphatidylserine decarboxylase (n-C14:1), EC 4.1.1.65
   2 H+ + phosphatidylserine ditetradec-7-enoyl <=> CO2 + phosphatidylethanolamine ditetradec-7-enoyl  (cytosol_0)
   Genes: fig.6666666.1085954.peg.2196

173. anteisoheptadecanoyl-Diacylglycerol kinase, EC 2.7.1.107
   ATP + 1,2-Dianteisoheptadecanoyl-sn-glycerol <=> ADP + 1,2-dianteisoheptadecanoyl-sn-glycerol 3-phosphate  (cytosol_0)
   Genes: fig.6666666.1085954.peg.3373

174. anteisoheptadecanoyl-phosphatidate cytidylyltransferase, EC 2.7.7.41
   CTP + 1,2-dianteisoheptadecanoyl-sn-glycerol 3-phosphate <=> PPi + H+ + CDP-1,2-dianteisoheptadecanoylglycerol  (cytosol_0)
   Genes: fig.6666666.1085954.peg.531 or fig.6666666.1085954.peg.1665

175. anteisoheptadecanoyl-CDPdiacylglycerol-serine O-phosphatidyltransferase, EC 2.7.8.8
   L-Serine + CDP-1,2-dianteisoheptadecanoylglycerol => CMP + 2 H+ + Dianteisoheptadecanoylphosphatidylserine  (cytosol_0)
   Genes: fig.6666666.1085954.peg.3670

176. anteisoheptadecanoyl-phosphatidylserine decarboxylase, EC 4.1.1.65
   2 H+ + Dianteisoheptadecanoylphosphatidylserine <=> CO2 + Dianteisoheptadecanoylphosphatidylethanolamine  (cytosol_0)
   Genes: fig.6666666.1085954.peg.2196

177. 6-methyl-trans-oct-2-enoyl-ACP:NAD+ oxidoreductase (A-specific), EC 1.3.1.0
   NADH + H+ + 6-methyl-trans-oct-2-enoyl-ACP => NAD + 6-methyl-octanoyl-ACP  (cytosol_0)
   Genes: fig.6666666.1085954.peg.3448

178. 6-methyl-octanoyl-ACP:malonyl-[acyl-carrier-protein] C-acyltransferase (decarboxylating), EC 2.3.1.0
   Malonyl-acyl-carrierprotein- + 6-methyl-octanoyl-ACP => CO2 + ACP + 8-methyl-3-oxo-decanoyl-ACP  (cytosol_0)
   Genes: fig.6666666.1085954.peg.1216 and fig.6666666.1085954.peg.3673

179. Branched chain acyl CoA dehydrogenase, EC 1.3.99.12
   FADH2 + Tiglyl-CoA => FAD + H+ + 2-Methylbutyryl-CoA  (cytosol_0)
   Genes: fig.6666666.1085954.peg.2225

180. 12-methyl-trans-tetra-dec-2-enoyl-ACP:NAD+ oxidoreductase (A-specific), EC 1.3.1.0
   NADH + H+ + 12-methyl-trans-tetra-dec-2-enoyl-ACP => NAD + 12-methyl-tetra-decanoyl-ACP  (cytosol_0)
   Genes: fig.6666666.1085954.peg.3448

181. 12-methyl-tetra-decanoyl-ACP:malonyl-[acyl-carrier-protein] C-acyltransferase (decarboxylating), EC 2.3.1.0
   Malonyl-acyl-carrierprotein- + 12-methyl-tetra-decanoyl-ACP => CO2 + ACP + 14-methyl-3-oxo-hexa-decanoyl-ACP  (cytosol_0)
   Genes: fig.6666666.1085954.peg.3673 and fig.6666666.1085954.peg.1216

182. 1-(4-Hydroxyphenyl)-2-(methylamino)ethanol hydro-lyase, EC 4.2.1.88
   1-(4-Hydroxyphenyl)-2-(methylamino)ethanol <=> Methanamine + 4-Hydroxyphenylacetaldehyde  (cytosol_0)
   Genes: fig.6666666.1085954.peg.1524

183. N-Methylhexanamide amidohydrolase, EC 3.5.1.39
   H2O + N-Methylhexanamide <=> Methanamine + Hexanoate  (cytosol_0)
   Genes: fig.6666666.1085954.peg.3130

184. rxn03185, EC 2.4.99.8
   CMP-N-acetylneuraminate + GD1a <=> CMP + H+ + GT1b  (cytosol_0)
   Genes: fig.6666666.1085954.peg.1165

185. rxn02687, EC 1.1.1.379, 1.2.1.-
   NAD + (R)-Mandelate <=> NADH + H+ + Benzoylformate  (cytosol_0)
   Genes: fig.6666666.1085954.peg.3067

186. NAD kinase (dTTP), EC 2.7.1.23
   NAD + TTP <=> NADP + H+ + dTDP  (cytosol_0)
   Genes: fig.6666666.1085954.peg.808

187. methionyl aminopeptidase
   H2O + gly-pro-L => Glycine + L-Proline  (cytosol_0)
   Genes: fig.6666666.1085954.peg.2239 or fig.6666666.1085954.peg.850

188. FACOAL150(anteiso), EC 6.2.1.3
   ATP + CoA + fa4 => PPi + AMP + fa4coa  (cytosol_0)
   Genes: fig.6666666.1085954.peg.973 or fig.6666666.1085954.peg.2951 or fig.6666666.1085954.peg.1528 or fig.6666666.1085954.peg.475

189. lactate oxidation, EC 1.1.2.3
   L-Lactate + Ubiquinone-8 => Pyruvate + Ubiquinol-8  (cytosol_0)
   Genes: fig.6666666.1085954.peg.2271

190. isopentadecanoyl-Diacylglycerol kinase, EC 2.7.1.107
   ATP + 1,2-Diisopentadecanoyl-sn-glycerol <=> ADP + 1,2-diisopentadecanoyl-sn-glycerol 3-phosphate  (cytosol_0)
   Genes: fig.6666666.1085954.peg.3373

191. isopentadecanoyl-phosphatidate cytidylyltransferase, EC 2.7.7.41
   CTP + 1,2-diisopentadecanoyl-sn-glycerol 3-phosphate <=> PPi + H+ + CDP-1,2-diisopentadecanoylglycerol  (cytosol_0)
   Genes: fig.6666666.1085954.peg.531 or fig.6666666.1085954.peg.1665

192. isopentadecanoyl-CDPdiacylglycerol-serine O-phosphatidyltransferase, EC 2.7.8.8
   L-Serine + CDP-1,2-diisopentadecanoylglycerol => CMP + 2 H+ + Diisopentadecanoylphosphatidylserine  (cytosol_0)
   Genes: fig.6666666.1085954.peg.3670

193. isopentadecanoyl-phosphatidylserine decarboxylase, EC 4.1.1.65
   2 H+ + Diisopentadecanoylphosphatidylserine <=> CO2 + Diisopentadecanoylphosphatidylethanolamine  (cytosol_0)
   Genes: fig.6666666.1085954.peg.2196

194. Biuret amidohydrolase, EC 3.5.1.84
   H2O + H+ + Biuret <=> CO2 + NH3 + Urea  (cytosol_0)
   Genes: fig.6666666.1085954.peg.226 or fig.6666666.1085954.peg.1246

195. 1 4 diguanidinobutane amidinohydrolase, EC 3.5.3.20
   Urea + Agmatine <=> H2O + 1,4-Diguanidinobutane  (cytosol_0)
   Genes: fig.6666666.1085954.peg.2818

196. 8-methyl-trans-dec-2-enoyl-ACP:NAD+ oxidoreductase (A-specific), EC 1.3.1.0
   NADH + H+ + 8-methyl-trans-dec-2-enoyl-ACP => NAD + 8-methyl-decanoyl-ACP  (cytosol_0)
   Genes: fig.6666666.1085954.peg.3448

197. 8-methyl-decanoyl-ACP:malonyl-[acyl-carrier-protein] C-acyltransferase (decarboxylating), EC 2.3.1.0
   Malonyl-acyl-carrierprotein- + 8-methyl-decanoyl-ACP => CO2 + ACP + 10-methyl-3-oxo-dodecanoyl-ACP  (cytosol_0)
   Genes: fig.6666666.1085954.peg.1216 and fig.6666666.1085954.peg.3673

198. D ribose aldose ketose isomerase, EC 5.3.1.20
   D-Ribose <=> D-Ribulose  (cytosol_0)
   Genes: fig.6666666.1085954.peg.3070

199. diacylglycerol kinase (n-C18:1), EC 2.7.1.107
   ATP + 1,2-Diacyl-sn-glycerol dioctadec-11-enoyl <=> ADP + 1,2-dioctadec-11-enoyl-sn-glycerol 3-phosphate  (cytosol_0)
   Genes: fig.6666666.1085954.peg.3373

200. CDP-diacylglycerol synthetase (n-C18:1), EC 2.7.7.41
   CTP + 1,2-dioctadec-11-enoyl-sn-glycerol 3-phosphate <=> PPi + H+ + CDP-1,2-dioctadec-11-enoylglycerol  (cytosol_0)
   Genes: fig.6666666.1085954.peg.531 or fig.6666666.1085954.peg.1665

201. Phosphatidylserine syntase (n-C18:1), EC 2.7.8.8
   L-Serine + CDP-1,2-dioctadec-11-enoylglycerol => CMP + 2 H+ + phosphatidylserine dioctadec-11-enoyl  (cytosol_0)
   Genes: fig.6666666.1085954.peg.3670

202. Phosphatidylserine decarboxylase (n-C18:1), EC 4.1.1.65
   2 H+ + phosphatidylserine dioctadec-11-enoyl <=> CO2 + phosphatidylethanolamine dioctadec-11-enoyl  (cytosol_0)
   Genes: fig.6666666.1085954.peg.2196

203. diacylglycerol kinase (n-C16:0), EC 2.7.1.107
   ATP + 1,2-Diacyl-sn-glycerol dihexadecanoyl <=> ADP + 1,2-dihexadecanoyl-sn-glycerol 3-phosphate  (cytosol_0)
   Genes: fig.6666666.1085954.peg.3373

204. CDP-diacylglycerol synthetase (n-C16:0), EC 2.7.7.41
   CTP + 1,2-dihexadecanoyl-sn-glycerol 3-phosphate <=> PPi + H+ + CDP-1,2-dihexadecanoylglycerol  (cytosol_0)
   Genes: fig.6666666.1085954.peg.1665 or fig.6666666.1085954.peg.531

205. Phosphatidylserine syntase (n-C16:0), EC 2.7.8.8
   L-Serine + CDP-1,2-dihexadecanoylglycerol => CMP + 2 H+ + phosphatidylserine dihexadecanoyl  (cytosol_0)
   Genes: fig.6666666.1085954.peg.3670

206. Phosphatidylserine decarboxylase (n-C16:0), EC 4.1.1.65
   2 H+ + phosphatidylserine dihexadecanoyl <=> CO2 + phosphatidylethanolamine dihexadecanoyl  (cytosol_0)
   Genes: fig.6666666.1085954.peg.2196

207. 14-methyl-trans-pentadec-2-enoyl-ACP:NAD+ oxidoreductase (A-specific), EC 1.3.1.0
   NADH + H+ + 14-methyl-trans-pentadec-2-enoyl-ACP => NAD + 14-methyl-pentadecanoyl-ACP  (cytosol_0)
   Genes: fig.6666666.1085954.peg.3448

208. 13-methyl-trans-tetra-dec-2-enoyl-ACP:NAD+ oxidoreductase (A-specific), EC 1.3.1.0
   NADH + H+ + 13-methyl-trans-tetra-dec-2-enoyl-ACP => NAD + 13-methyl-tetra-decanoyl-ACP  (cytosol_0)
   Genes: fig.6666666.1085954.peg.3448

209. 13-methyl-tetra-decanoyl-ACP:malonyl-[acyl-carrier-protein] C-acyltransferase (decarboxylating), EC 2.3.1.0
   Malonyl-acyl-carrierprotein- + 13-methyl-tetra-decanoyl-ACP => CO2 + ACP + 15-methyl-3-oxo-hexa-decanoyl-ACP  (cytosol_0)
   Genes: fig.6666666.1085954.peg.1216 and fig.6666666.1085954.peg.3673

210. Undecaprenyl-diphospho-N-acetylmuramoyl-(N-acetylglucosamine)-, EC 6.3.1.2
   ATP + NH3 + Undecaprenyl-diphospho-N-acetylmuramoyl-(N-acetylglucosamine)-L-alanyl-D-glutamyl-L-lysyl-D-alanyl-D-alanine => ADP + Phosphate + H+ + Undecaprenyl-diphospho-N-acetylmuramoyl-(N-acetylglucosamine)-L-alanyl-D-glutaminyl-L-lysyl-D-alanyl-D-alanine  (cytosol_0)
   Genes: fig.6666666.1085954.peg.240

211. 10-methyl-trans-undec-2-enoyl-ACP:NAD+ oxidoreductase (A-specific), EC 1.3.1.0
   NADH + H+ + 10-methyl-trans-undec-2-enoyl-ACP => NAD + 10-methyl-undecanoyl-ACP  (cytosol_0)
   Genes: fig.6666666.1085954.peg.3448

212. 10-methyl-undecanoyl-ACP:malonyl-[acyl-carrier-protein] C-acyltransferase (decarboxylating), EC 2.3.1.0
   Malonyl-acyl-carrierprotein- + 10-methyl-undecanoyl-ACP => CO2 + ACP + 12-methyl-3-oxo-tridecanoyl-ACP  (cytosol_0)
   Genes: fig.6666666.1085954.peg.1216 and fig.6666666.1085954.peg.3673

213. 6-methyl-trans-hept-2-enoyl-ACP:NAD+ oxidoreductase (A-specific), EC 1.3.1.0
   NADH + H+ + 6-methyl-trans-hept-2-enoyl-ACP => NAD + 6-methyl-heptanoyl-ACP  (cytosol_0)
   Genes: fig.6666666.1085954.peg.3448

214. 6-methyl-heptanoyl-ACP:malonyl-[acyl-carrier-protein] C-acyltransferase (decarboxylating), EC 2.3.1.0
   Malonyl-acyl-carrierprotein- + 6-methyl-heptanoyl-ACP => CO2 + ACP + 8-methyl-3-oxo-nonanoyl-ACP  (cytosol_0)
   Genes: fig.6666666.1085954.peg.3673 and fig.6666666.1085954.peg.1216

215. guanylate kinase (GMP:dATP)
   H+ + dATP + GMP <=> GDP + dADP  (cytosol_0)
   Genes: fig.6666666.1085954.peg.1436

216. rxn03282, EC 1.1.1.1
   NAD + 5beta-Cholestane-3alpha,7alpha,26-triol <=> NADH + H+ + 3alpha,7alpha-Dihydroxy-5beta-cholestan-26-al  (cytosol_0)
   Genes: fig.6666666.1085954.peg.853 or fig.6666666.1085954.peg.2625 or fig.6666666.1085954.peg.1768

217. RNA transcription
   => RNA transcription  (cytosol_0)
   Genes: unknown gene and (fig.6666666.1085954.peg.1590 or fig.6666666.1085954.peg.3731) and unknown gene and fig.6666666.1085954.peg.1147 and fig.6666666.1085954.peg.3569 and fig.6666666.1085954.peg.2605 and fig.6666666.1085954.peg.1589 and unknown genes and fig.6666666.1085954.peg.58 and unknown gene and fig.6666666.1085954.peg.2185

218. anteisoheptadecanoyl-lipoteichoic acid synthesis (n=24), linked, glucose substituted, EC 2.4.1.52
   24 UDP-glucose + Anteisoheptadecanoyllipoteichoic acid (n=24), linked, unsubstituted <=> 24 UDP + Anteisoheptadecanoyllipoteichoic acid (n=24), linked, glucose substituted  (cytosol_0)
   Genes: fig.6666666.1085954.peg.3291

219. rxn02260, EC 3.1.2.4, 6.2.1.-
   ADP + Phosphate + 3-Hydroxypropanoyl-CoA <=> ATP + CoA + H+ + Hydracrylic acid  (cytosol_0)
   Genes: fig.6666666.1085954.peg.2226

220. beta-D-mannoside mannohydrolase, EC 3.2.1.25
   H2O + beta-D-Mannoside <=> D-Mannose + ROH  (cytosol_0)
   Genes: fig.6666666.1085954.peg.3332 or fig.6666666.1085954.peg.870

221. Ferrocytochrome-c:oxygen oxidoreductase, EC 1.7.2.1, 1.9.3.1
   O2 + 4 H+ + 4 Cytochrome c2+ <=> 2 H2O + 4 Cytochrome c3+  (cytosol_0)
   Genes: fig.6666666.1085954.peg.416 or fig.6666666.1085954.peg.417 or fig.6666666.1085954.peg.420

222. S Adenosyl L methionine 2 3 carboxy 3 aminopropyl L histidine methyltransferase, EC 2.1.1.98
   S-Adenosyl-L-methionine + 2-(3-Carboxy-3-aminopropyl)-L-histidine <=> S-Adenosyl-homocysteine + H+ + 2-[3-Carboxy-3-(methylammonio)propyl]-L-histidine  (cytosol_0)
   Genes: fig.6666666.1085954.peg.1250 or fig.6666666.1085954.peg.1184

223. aldehyde dehydrogenase (aminoacetaldehyde, NAD)
   H2O + NAD + Aminoacetaldehyde => NADH + Glycine + 2 H+  (cytosol_0)
   Genes: fig.6666666.1085954.peg.1767 or fig.6666666.1085954.peg.1865 or fig.6666666.1085954.peg.552

224. aminopeptidase, EC 3.4.13.18
   H2O + Ala-Leu => L-Alanine + L-Leucine  (cytosol_0)
   Genes: fig.6666666.1085954.peg.2239 or fig.6666666.1085954.peg.850

225. Secondary_alcohol:NAD+ oxidoreductase, EC 1.1.1.1
   NAD + Secondary alcohol <=> NADH + H+ + Ketone  (cytosol_0)
   Genes: fig.6666666.1085954.peg.2625 or fig.6666666.1085954.peg.853 or fig.6666666.1085954.peg.1768

226. myristoyl-lipoteichoic acid synthesis (n=24), linked, glucose substituted, EC 2.4.1.52
   24 UDP-glucose + Myristoyllipoteichoic acid (n=24), linked, unsubstituted <=> 24 UDP + Myristoyllipoteichoic acid (n=24), linked, glucose substituted  (cytosol_0)
   Genes: fig.6666666.1085954.peg.3291

227. FACOAL170(anteiso), EC 6.2.1.3
   ATP + CoA + fa12 => PPi + AMP + fa12coa  (cytosol_0)
   Genes: fig.6666666.1085954.peg.2951 or fig.6666666.1085954.peg.973 or fig.6666666.1085954.peg.1528 or fig.6666666.1085954.peg.475

228. Protein biosynthesis
   => Protein biosynthesis  (cytosol_0)
   Genes: fig.6666666.1085954.peg.3426 and fig.6666666.1085954.peg.1223 and (fig.6666666.1085954.peg.2587 or fig.6666666.1085954.peg.2042) and fig.6666666.1085954.peg.3406 and fig.6666666.1085954.peg.3405 and unknown gene and fig.6666666.1085954.peg.3434 and fig.6666666.1085954.peg.819 and fig.6666666.1085954.peg.2871 and fig.6666666.1085954.peg.3117 and fig.6666666.1085954.peg.3423 and fig.6666666.1085954.peg.3422 and fig.6666666.1085954.peg.3420 and fig.6666666.1085954.peg.3409 and fig.6666666.1085954.peg.1347 and fig.6666666.1085954.peg.3421 and unknown gene and (fig.6666666.1085954.peg.2237 or fig.6666666.1085954.peg.1670) and fig.6666666.1085954.peg.3413 and fig.6666666.1085954.peg.3118 and fig.6666666.1085954.peg.1344 and fig.6666666.1085954.peg.181 and fig.6666666.1085954.peg.3116 and fig.6666666.1085954.peg.3408 and fig.6666666.1085954.peg.3435 and fig.6666666.1085954.peg.3416 and unknown gene and fig.6666666.1085954.peg.2346 and fig.6666666.1085954.peg.1202 and fig.6666666.1085954.peg.720 and fig.6666666.1085954.peg.243 and fig.6666666.1085954.peg.3415 and fig.6666666.1085954.peg.2533 and unknown gene and fig.6666666.1085954.peg.1218 and fig.6666666.1085954.peg.177 and unknown gene and fig.6666666.1085954.peg.57 and fig.6666666.1085954.peg.1593 and fig.6666666.1085954.peg.3424 and (fig.6666666.1085954.peg.2518 or fig.6666666.1085954.peg.1297) and unknown gene and fig.6666666.1085954.peg.2952 and fig.6666666.1085954.peg.3417 and unknown genes and fig.6666666.1085954.peg.3414 and fig.6666666.1085954.peg.3513 and fig.6666666.1085954.peg.2343 and fig.6666666.1085954.peg.3126 and fig.6666666.1085954.peg.59 and fig.6666666.1085954.peg.2520 and fig.6666666.1085954.peg.3427 and fig.6666666.1085954.peg.3419 and fig.6666666.1085954.peg.3412 and fig.6666666.1085954.peg.3425 and unknown gene and fig.6666666.1085954.peg.1592 and fig.6666666.1085954.peg.170 and fig.6666666.1085954.peg.3431 and fig.6666666.1085954.peg.3546 and fig.6666666.1085954.peg.3410 and fig.6666666.1085954.peg.2521 and unknown gene and fig.6666666.1085954.peg.227 and fig.6666666.1085954.peg.2598 and fig.6666666.1085954.peg.2532 and fig.6666666.1085954.peg.242 and (fig.6666666.1085954.peg.176 or fig.6666666.1085954.peg.3098) and fig.6666666.1085954.peg.56 and fig.6666666.1085954.peg.3411 and fig.6666666.1085954.peg.2856 and fig.6666666.1085954.peg.3418 and fig.6666666.1085954.peg.2344 and fig.6666666.1085954.peg.616 and fig.6666666.1085954.peg.2407 and unknown gene